A KEGG organism pathway
Organism: Pteropus vampyrus (Indian flying fox) (Eukaryotes > Animals > Mammals > Chiroptera)
Genes are placed on KEGG's reference pathway by orthology. The organism may not use every step.

Reaction sequence 1:
1) Acetyl-[acyl-carrier protein] + Malonyl-[acyl-carrier protein] => Acetoacetyl-[acp]. Acetyl-[acyl-carrier protein] + Malonyl-[acyl-carrier protein] <=> Acetoacetyl-[acp] + CO2 + Acyl-carrier protein (R04355, EC 2.3.1.179, 2.3.1.85). Catalysed by fatty acid synthase, animal type: FASN (120600316); 3-oxoacyl-[acyl-carrier-protein] synthase II: OXSM (120581642).
2) Acetoacetyl-[acp] <=> (3R)-3-Hydroxybutanoyl-[acyl-carrier protein]. (3R)-3-Hydroxybutanoyl-[acyl-carrier protein] + NADP+ <=> Acetoacetyl-[acp] + NADPH + H+ (R04533, EC 2.3.1.85, 1.1.1.-). Catalysed by fatty acid synthase, animal type: FASN; carbonyl reductase 4 / 3-oxoacyl-[acyl-carrier protein] reductase beta subunit: CBR4 (120613488).
3) (3R)-3-Hydroxybutanoyl-[acyl-carrier protein] <=> But-2-enoyl-[acyl-carrier protein]. (3R)-3-Hydroxybutanoyl-[acyl-carrier protein] <=> But-2-enoyl-[acyl-carrier protein] + H2O (R04428, EC 2.3.1.85, 4.2.1.-). Catalysed by fatty acid synthase, animal type: FASN; 3-hydroxyacyl-thioester dehydratase, animal type: HTD2 (120599501).
4) But-2-enoyl-[acyl-carrier protein] <=> Butyryl-[acp]. Butyryl-[acp] + NADP+ <=> But-2-enoyl-[acyl-carrier protein] + NADPH + H+ (R04430, EC 2.3.1.85, 1.3.1.-). Catalysed by fatty acid synthase, animal type: FASN; mitochondrial enoyl-[acyl-carrier protein] reductase / trans-2-enoyl-CoA reductase: MECR (120599618).
5) Butyryl-[acp] + Malonyl-[acyl-carrier protein] => 3-Oxohexanoyl-[acp]. Butyryl-[acp] + Malonyl-[acyl-carrier protein] <=> 3-Oxohexanoyl-[acp] + CO2 + Acyl-carrier protein (R04952, EC 2.3.1.179, 2.3.1.85). Catalysed by fatty acid synthase, animal type: FASN; 3-oxoacyl-[acyl-carrier-protein] synthase II: OXSM.
6) 3-Oxohexanoyl-[acp] <=> (3R)-3-Hydroxyhexanoyl-[acyl-carrier protein]. (3R)-3-Hydroxyhexanoyl-[acyl-carrier protein] + NADP+ <=> 3-Oxohexanoyl-[acp] + NADPH + H+ (R04953, EC 2.3.1.85, 1.1.1.-). Catalysed by fatty acid synthase, animal type: FASN; carbonyl reductase 4 / 3-oxoacyl-[acyl-carrier protein] reductase beta subunit: CBR4.
7) (3R)-3-Hydroxyhexanoyl-[acyl-carrier protein] <=> trans-Hex-2-enoyl-[acp]. (3R)-3-Hydroxyhexanoyl-[acyl-carrier protein] <=> trans-Hex-2-enoyl-[acp] + H2O (R04954, EC 2.3.1.85, 4.2.1.-). Catalysed by fatty acid synthase, animal type: FASN; 3-hydroxyacyl-thioester dehydratase, animal type: HTD2.
8) trans-Hex-2-enoyl-[acp] <=> Hexanoyl-[acp]. Hexanoyl-[acp] + NADP+ <=> trans-Hex-2-enoyl-[acp] + NADPH + H+ (R04956, EC 2.3.1.85, 1.3.1.-). Catalysed by fatty acid synthase, animal type: FASN; mitochondrial enoyl-[acyl-carrier protein] reductase / trans-2-enoyl-CoA reductase: MECR.
9) Hexanoyl-[acp] + Malonyl-[acyl-carrier protein] => 3-Oxooctanoyl-[acp]. Hexanoyl-[acp] + Malonyl-[acyl-carrier protein] <=> 3-Oxooctanoyl-[acp] + CO2 + Acyl-carrier protein (R04957, EC 2.3.1.179, 2.3.1.85). Catalysed by fatty acid synthase, animal type: FASN; 3-oxoacyl-[acyl-carrier-protein] synthase II: OXSM.
10) 3-Oxooctanoyl-[acp] <=> (3R)-3-Hydroxyoctanoyl-[acyl-carrier protein]. (3R)-3-Hydroxyoctanoyl-[acyl-carrier protein] + NADP+ <=> 3-Oxooctanoyl-[acp] + NADPH + H+ (R04536, EC 2.3.1.85, 1.1.1.-). Catalysed by fatty acid synthase, animal type: FASN; carbonyl reductase 4 / 3-oxoacyl-[acyl-carrier protein] reductase beta subunit: CBR4.
11) (3R)-3-Hydroxyoctanoyl-[acyl-carrier protein] <=> trans-Oct-2-enoyl-[acp]. (3R)-3-Hydroxyoctanoyl-[acyl-carrier protein] <=> trans-Oct-2-enoyl-[acp] + H2O (R04537, EC 2.3.1.85, 4.2.1.-). Catalysed by fatty acid synthase, animal type: FASN; 3-hydroxyacyl-thioester dehydratase, animal type: HTD2.
12) trans-Oct-2-enoyl-[acp] <=> Octanoyl-[acp]. Octanoyl-[acp] + NADP+ <=> trans-Oct-2-enoyl-[acp] + NADPH + H+ (R04959, EC 2.3.1.85, 1.3.1.-). Catalysed by fatty acid synthase, animal type: FASN; mitochondrial enoyl-[acyl-carrier protein] reductase / trans-2-enoyl-CoA reductase: MECR.
13) Octanoyl-[acp] + Malonyl-[acyl-carrier protein] => 3-Oxodecanoyl-[acp]. Octanoyl-[acp] + Malonyl-[acyl-carrier protein] <=> 3-Oxodecanoyl-[acp] + CO2 + Acyl-carrier protein (R04960, EC 2.3.1.179, 2.3.1.85). Catalysed by fatty acid synthase, animal type: FASN; 3-oxoacyl-[acyl-carrier-protein] synthase II: OXSM.
14) 3-Oxodecanoyl-[acp] <=> (3R)-3-Hydroxydecanoyl-[acyl-carrier protein]. (3R)-3-Hydroxydecanoyl-[acyl-carrier protein] + NADP+ <=> 3-Oxodecanoyl-[acp] + NADPH (R04534, EC 2.3.1.85, 1.1.1.-). Catalysed by fatty acid synthase, animal type: FASN; carbonyl reductase 4 / 3-oxoacyl-[acyl-carrier protein] reductase beta subunit: CBR4.
15) (3R)-3-Hydroxydecanoyl-[acyl-carrier protein] <=> trans-Dec-2-enoyl-[acp]. (3R)-3-Hydroxydecanoyl-[acyl-carrier protein] <=> trans-Dec-2-enoyl-[acp] + H2O (R04535, EC 2.3.1.85, 4.2.1.-). Catalysed by fatty acid synthase, animal type: FASN; 3-hydroxyacyl-thioester dehydratase, animal type: HTD2.
16) trans-Dec-2-enoyl-[acp] <=> Decanoyl-[acp]. Decanoyl-[acp] + NADP+ <=> trans-Dec-2-enoyl-[acp] + NADPH + H+ (R04962, EC 2.3.1.85, 1.3.1.-). Catalysed by fatty acid synthase, animal type: FASN; mitochondrial enoyl-[acyl-carrier protein] reductase / trans-2-enoyl-CoA reductase: MECR.
17) Decanoyl-[acp] + Malonyl-[acyl-carrier protein] => 3-Oxododecanoyl-[acp]. Decanoyl-[acp] + Malonyl-[acyl-carrier protein] <=> 3-Oxododecanoyl-[acp] + CO2 + Acyl-carrier protein (R04963, EC 2.3.1.179, 2.3.1.85). Catalysed by fatty acid synthase, animal type: FASN; 3-oxoacyl-[acyl-carrier-protein] synthase II: OXSM.
18) 3-Oxododecanoyl-[acp] <=> (3R)-3-Hydroxydodecanoyl-[acyl-carrier protein]. (3R)-3-Hydroxydodecanoyl-[acyl-carrier protein] + NADP+ <=> 3-Oxododecanoyl-[acp] + NADPH + H+ (R04964, EC 2.3.1.85, 1.1.1.-). Catalysed by fatty acid synthase, animal type: FASN; carbonyl reductase 4 / 3-oxoacyl-[acyl-carrier protein] reductase beta subunit: CBR4.
19) (3R)-3-Hydroxydodecanoyl-[acyl-carrier protein] <=> trans-Dodec-2-enoyl-[acp]. (3R)-3-Hydroxydodecanoyl-[acyl-carrier protein] <=> trans-Dodec-2-enoyl-[acp] + H2O (R04965, EC 2.3.1.85, 4.2.1.-). Catalysed by fatty acid synthase, animal type: FASN; 3-hydroxyacyl-thioester dehydratase, animal type: HTD2.
20) trans-Dodec-2-enoyl-[acp] <=> Dodecanoyl-[acyl-carrier protein]. Dodecanoyl-[acyl-carrier protein] + NADP+ <=> trans-Dodec-2-enoyl-[acp] + NADPH + H+ (R04725, EC 2.3.1.85, 1.3.1.-). Catalysed by fatty acid synthase, animal type: FASN; mitochondrial enoyl-[acyl-carrier protein] reductase / trans-2-enoyl-CoA reductase: MECR.
21) Dodecanoyl-[acyl-carrier protein] + Malonyl-[acyl-carrier protein] => 3-Oxotetradecanoyl-[acp]. Dodecanoyl-[acyl-carrier protein] + Malonyl-[acyl-carrier protein] <=> 3-Oxotetradecanoyl-[acp] + CO2 + Acyl-carrier protein (R04726, EC 2.3.1.179, 2.3.1.85). Catalysed by fatty acid synthase, animal type: FASN; 3-oxoacyl-[acyl-carrier-protein] synthase II: OXSM.
22) 3-Oxotetradecanoyl-[acp] <=> (3R)-3-Hydroxytetradecanoyl-[acyl-carrier protein]. (3R)-3-Hydroxytetradecanoyl-[acyl-carrier protein] + NADP+ <=> 3-Oxotetradecanoyl-[acp] + NADPH + H+ (R04566, EC 2.3.1.85, 1.1.1.-). Catalysed by fatty acid synthase, animal type: FASN; carbonyl reductase 4 / 3-oxoacyl-[acyl-carrier protein] reductase beta subunit: CBR4.
23) (3R)-3-Hydroxytetradecanoyl-[acyl-carrier protein] <=> trans-Tetradec-2-enoyl-[acp]. (3R)-3-Hydroxytetradecanoyl-[acyl-carrier protein] <=> trans-Tetradec-2-enoyl-[acp] + H2O (R04568, EC 2.3.1.85, 4.2.1.-). Catalysed by fatty acid synthase, animal type: FASN; 3-hydroxyacyl-thioester dehydratase, animal type: HTD2.
24) trans-Tetradec-2-enoyl-[acp] <=> Tetradecanoyl-[acp]. Tetradecanoyl-[acp] + NADP+ <=> trans-Tetradec-2-enoyl-[acp] + NADPH + H+ (R04967, EC 2.3.1.85, 1.3.1.-). Catalysed by fatty acid synthase, animal type: FASN; mitochondrial enoyl-[acyl-carrier protein] reductase / trans-2-enoyl-CoA reductase: MECR.
25) Tetradecanoyl-[acp] + Malonyl-[acyl-carrier protein] => 3-Oxohexadecanoyl-[acp]. Tetradecanoyl-[acp] + Malonyl-[acyl-carrier protein] <=> 3-Oxohexadecanoyl-[acp] + CO2 + Acyl-carrier protein (R04968, EC 2.3.1.179, 2.3.1.85). Catalysed by fatty acid synthase, animal type: FASN; 3-oxoacyl-[acyl-carrier-protein] synthase II: OXSM.
26) 3-Oxohexadecanoyl-[acp] <=> (3R)-3-Hydroxypalmitoyl-[acyl-carrier protein]. (3R)-3-Hydroxypalmitoyl-[acyl-carrier protein] + NADP+ <=> 3-Oxohexadecanoyl-[acp] + NADPH + H+ (R04543, EC 2.3.1.85, 1.1.1.-). Catalysed by fatty acid synthase, animal type: FASN; carbonyl reductase 4 / 3-oxoacyl-[acyl-carrier protein] reductase beta subunit: CBR4.
27) (3R)-3-Hydroxypalmitoyl-[acyl-carrier protein] <=> trans-Hexadec-2-enoyl-[acp]. (3R)-3-Hydroxypalmitoyl-[acyl-carrier protein] <=> trans-Hexadec-2-enoyl-[acp] + H2O (R04544, EC 2.3.1.85, 4.2.1.-). Catalysed by fatty acid synthase, animal type: FASN; 3-hydroxyacyl-thioester dehydratase, animal type: HTD2.
28) trans-Hexadec-2-enoyl-[acp] <=> Hexadecanoyl-[acp]. Hexadecanoyl-[acp] + NADP+ <=> trans-Hexadec-2-enoyl-[acp] + NADPH + H+ (R04970, EC 2.3.1.85, 1.3.1.-). Catalysed by fatty acid synthase, animal type: FASN; mitochondrial enoyl-[acyl-carrier protein] reductase / trans-2-enoyl-CoA reductase: MECR.

Reaction sequence 2:
1) Acetyl-CoA <=> Malonyl-CoA. ATP + Acetyl-CoA + HCO3- <=> ADP + Orthophosphate + Malonyl-CoA (R00742, EC 6.4.1.2). Catalysed by acetyl-CoA carboxylase / biotin carboxylase 2: ACACB (120601871); acetyl-CoA carboxylase / biotin carboxylase 1: ACACA (120621151).
2) Malonyl-CoA => Malonyl-[acyl-carrier protein]. Malonyl-CoA + Acyl-carrier protein <=> CoA + Malonyl-[acyl-carrier protein] (R01626, EC 2.3.1.39, 2.3.1.85). Catalysed by [acyl-carrier-protein] S-malonyltransferase: MCAT (120602912); fatty acid synthase, animal type: FASN.
3) From the substrate of step 1: Acetyl-CoA => Acetyl-[acyl-carrier protein]. Acetyl-CoA + Acyl-carrier protein <=> CoA + Acetyl-[acyl-carrier protein] (R01624, EC 2.3.1.85). Catalysed by fatty acid synthase, animal type: FASN.
4) Acetyl-[acyl-carrier protein] + Malonyl-[acyl-carrier protein] => Acetoacetyl-[acp]. Reaction R04355 (FASN, OXSM), as in step 1 of reaction sequence 1.

Further reactions:
- Hexadecanoic acid => Palmitoyl-CoA. ATP + Hexadecanoic acid + CoA <=> AMP + Palmitoyl-CoA + Diphosphate (R01280, EC 6.2.1.3). Catalysed by long-chain-fatty-acid---CoA ligase: ACSL3 (120597144), ACSL5 (120609088), 120616361, ACSL6 (120616525), ACSL1 (120618441); long-chain-fatty-acid---CoA ligase: ACSBG2 (120615470).
- Acyl-[acyl-carrier protein] + Malonyl-[acyl-carrier protein] => 3-Oxoacyl-[acyl-carrier protein]. Acyl-[acyl-carrier protein] + Malonyl-[acyl-carrier protein] <=> 3-Oxoacyl-[acyl-carrier protein] + CO2 + Acyl-carrier protein (R02768, EC 2.3.1.179). Catalysed by 3-oxoacyl-[acyl-carrier-protein] synthase II: OXSM.
- 3-Oxoacyl-[acyl-carrier protein] <=> (3R)-3-Hydroxyacyl-[acyl-carrier protein]. (3R)-3-Hydroxyacyl-[acyl-carrier protein] + NADP+ <=> 3-Oxoacyl-[acyl-carrier protein] + NADPH + H+ (R02767, EC 1.1.1.-). Catalysed by carbonyl reductase 4 / 3-oxoacyl-[acyl-carrier protein] reductase beta subunit: CBR4.
- (3R)-3-Hydroxyacyl-[acyl-carrier protein] <=> trans-2,3-Dehydroacyl-[acyl-carrier protein]. (3R)-3-Hydroxyacyl-[acyl-carrier protein] <=> trans-2,3-Dehydroacyl-[acyl-carrier protein] + H2O (R10208, EC 4.2.1.-). Catalysed by 3-hydroxyacyl-thioester dehydratase, animal type: HTD2.
- trans-2,3-Dehydroacyl-[acyl-carrier protein] <=> Acyl-[acyl-carrier protein]. Acyl-[acyl-carrier protein] + NADP+ <=> trans-2,3-Dehydroacyl-[acyl-carrier protein] + NADPH + H+ (R01404, EC 1.3.1.-). Catalysed by fatty acid synthase, animal type: FASN; mitochondrial enoyl-[acyl-carrier protein] reductase / trans-2-enoyl-CoA reductase: MECR.
- Hexadecanoyl-[acp] + Malonyl-[acyl-carrier protein] => 3-Oxostearoyl-[acp]. Hexadecanoyl-[acp] + Malonyl-[acyl-carrier protein] <=> 3-Oxostearoyl-[acp] + Acyl-carrier protein + CO2 (R07762, EC 2.3.1.179). Catalysed by 3-oxoacyl-[acyl-carrier-protein] synthase II: OXSM.
- Octanoyl-[acp] => Octanoic acid. Octanoyl-[acp] + H2O <=> Acyl-carrier protein + Octanoic acid (R08157, EC 3.1.2.21). Catalysed by medium-chain acyl-[acyl-carrier-protein] hydrolase: OLAH (120614701).
- Decanoyl-[acp] => Decanoic acid. Decanoyl-[acp] + H2O <=> Acyl-carrier protein + Decanoic acid (R08158, EC 3.1.2.21). Catalysed by medium-chain acyl-[acyl-carrier-protein] hydrolase: OLAH.
- Dodecanoyl-[acyl-carrier protein] => Dodecanoic acid. Dodecanoyl-[acyl-carrier protein] + H2O <=> Acyl-carrier protein + Dodecanoic acid (R04014, EC 3.1.2.21). Catalysed by medium-chain acyl-[acyl-carrier-protein] hydrolase: OLAH.
- Tetradecanoyl-[acp] => Tetradecanoic acid. Tetradecanoyl-[acp] + H2O <=> Acyl-carrier protein + Tetradecanoic acid (R08159, EC 3.1.2.14). Catalysed by fatty acid synthase, animal type: FASN.
- Hexadecanoyl-[acp] => Hexadecanoic acid. Hexadecanoyl-[acp] + H2O <=> Acyl-carrier protein + Hexadecanoic acid (R01706, EC 2.3.1.85). Catalysed by fatty acid synthase, animal type: FASN.
- Malonyl-CoA + Acetyl-CoA => Long-chain fatty acid. Acetyl-CoA + n Malonyl-CoA + 2n NADPH + 2n H+ <=> Long-chain fatty acid + n CO2 + 2n NADP+ + (n+1) CoA + n H2O (R05188, EC 2.3.1.85). Catalysed by fatty acid synthase, animal type: FASN.
- Long-chain fatty acid => Long-chain acyl-CoA. ATP + Long-chain fatty acid + CoA <=> AMP + Diphosphate + Long-chain acyl-CoA (R00390, EC 6.2.1.3). Catalysed by long-chain-fatty-acid---CoA ligase: ACSL3, ACSL5, 120616361, ACSL6, ACSL1; long-chain-fatty-acid---CoA ligase: ACSBG2.
- Malonate => Malonyl-CoA. ATP + Malonate + CoA <=> AMP + Diphosphate + Malonyl-CoA (R12300, EC 6.2.1.76, 6.2.1.-). Catalysed by malonyl-CoA/methylmalonyl-CoA synthetase: ACSF3 (120622880).
- Long-chain acyl-[acyl-carrier protein] => Long-chain fatty acid. Long-chain acyl-[acyl-carrier protein] + H2O <=> Acyl-carrier protein + Long-chain fatty acid (R12329, EC 3.1.2.21). Catalysed by medium-chain acyl-[acyl-carrier-protein] hydrolase: OLAH.

Other genes on the map:
- HSD17B8 (120597660): 17beta-estradiol 17-dehydrogenase / 3alpha(17beta)-hydroxysteroid dehydrogenase (NAD+) / 3-oxoacyl-[acyl-carrier protein] reductase alpha subunit [K13370; EC 1.1.1.62, 1.1.1.239]

The pathway described above: Fatty acid biosynthesis - Pteropus vampyrus (Indian flying fox)
KEGG pathway pgig00061
Class: Metabolism > Lipid metabolism

Modules complete in this genome:
- beta-Oxidation, acyl-CoA synthesis (M00086)
- Fatty acid biosynthesis, initiation (M00082)
- Fatty acid biosynthesis, elongation (M00083)
- Fatty acid biosynthesis in mitochondria, animals (M00873)
